N-glycan degradation in Escherichia coli MS 21 1
Subsystem of AGORA2 Escherichia coli MS 21 1, a genome-scale metabolic model of Escherichia coli MS 21 1, version 2.01. It holds 8 reactions and 7 genes.

reaction | equation | compartment | EC | gene rule | PMID
CMP-N-acetylneuraminate:alpha-N-acetylneuraminyl-2,3-beta-D-galactoside alpha-2,8-N-acetylneuraminyltransferase | CMP-N-acetyl-beta-neuraminate(2-) + alpha-N-acetylneuraminosyl-(2->3)-beta-D-galactosyl-(1->4)-beta-D-glucosylceramide(1-) <=> CMP + GD3 + H+ | cytosol | - | HMPREF9530_RS16395 | -
CMP-N-acetylneuraminate:alpha-N-acetylneuraminyl-2,3-beta-D-galactoside alpha-2,8-N-acetylneuraminyltransferase | alpha-N-Acetylneuraminyl-2,3-beta-D-galactosyl-R + CMP-N-acetyl-beta-neuraminate(2-) <=> alpha-N-Acetylneuraminyl-2,8-alpha-N-acetylneuraminyl-2,3-beta-D- galactosyl-R + CMP + H+ | cytosol | - | HMPREF9530_RS16395 | -
Acylneuraminyl hydrolase | N-acetylneuraminate + GT1b <=> GQ1 + H2O | cytosol | - | WP_000871499.1 | -
Acylneuraminyl hydrolase | N-acetylneuraminate + D-galactosyl-N-acylsphingosine + H+ <=> N-Acetylneuraminyl-Galactosylceramide + H2O | cytosol | - | WP_000871499.1 | -
beta-L-galactose-1-phosphate phosphohydrolase | D-galactopyranose 1-phosphate + H2O <=> L-Galactose + phosphate | cytosol | - | WP_001298457.1 | -
Dolichyl-beta-D-mannosyl-phosphate dolichylphosphohydrolase | Dolichyl phosphate D-mannose, human liver homolog + 10 H2O <=> dolichyl phosphate(2-) + 10 H+ + 10 D-Mannose | cytosol | - | WP_001329855.1 | -
D-Galactosyl-N-acetyl-D-galactosaminyl-(N-acetylneuraminyl)-D- galactosyl-D-glucosylceramide galactohydrolase | ganglioside GM1 + H2O <=> N-Acetyl-D-galactosaminyl-1,4-beta-N-acetylneuraminyl-2,3-alpha-D- galactosyl-1,4-beta-D-glucosylceramide + D-Galactose | cytosol | - | HMPREF9530_RS22225 | -
UDP-alpha-D-galactose:D-galactosyl-(1->4)-beta-D-glucosyl-R 3-beta-galactosyltransferase | D-Galactosyl-1,4-beta-D-glucosyl-R + UDP-D-galactose(2-) <=> D-Galactosyl-1,3-beta-D-galactosyl-1,4-beta-D-glucosyl-R + H+ + UDP | cytosol | - | HMPREF9530_RS10250 or WP_000139684.1 | -